# Carbon fixation pathways in prokaryotes - Mycoplasma capricolum subsp. capripneumoniae 9231-Abomsa
KEGG pathway mcac00720
Organism: Mycoplasma capricolum subsp. capripneumoniae 9231-Abomsa (Prokaryotes > Bacteria > Mycoplasmatota > Mycoplasma)
The steps and any description are KEGG's general ones. This genome's genes are matched to them by orthology.
Class: Metabolism > Energy metabolism

Phosphate acetyltransferase-acetate kinase pathway, acetyl-CoA => acetate (module M00579, complete in this genome)
1) Acetyl-CoA <=> Acetyl phosphate. Acetyl-CoA + Orthophosphate <=> CoA + Acetyl phosphate (R00230, EC 2.3.1.8). Catalysed by phosphate acetyltransferase: pta (MCCP01_0285).
2) Acetyl phosphate <=> Acetate. ATP + Acetate <=> ADP + Acetyl phosphate (R00315, EC 2.7.2.1). Catalysed by acetate kinase: ackA (MCCP01_0286).

Further reactions
  10-Formyltetrahydrofolate => 5,10-Methenyltetrahydrofolate. 5,10-Methenyltetrahydrofolate + H2O <=> 10-Formyltetrahydrofolate + H+ (R01655, EC 3.5.4.9). Catalysed by methylenetetrahydrofolate dehydrogenase (NADP+) / methenyltetrahydrofolate cyclohydrolase: folD (MCCP01_0802).
  5,10-Methenyltetrahydrofolate => 5,10-Methylenetetrahydrofolate. 5,10-Methylenetetrahydrofolate + NADP+ <=> 5,10-Methenyltetrahydrofolate + NADPH (R01220, EC 1.5.1.5). Catalysed by methylenetetrahydrofolate dehydrogenase (NADP+) / methenyltetrahydrofolate cyclohydrolase: folD.

Modules complete in this genome
  Phosphate acetyltransferase-acetate kinase pathway, acetyl-CoA => acetate (M00579)
